1,4-dimethylbenzene degradation to 4-methylbenzoate in an organism or community that the file does not name
Subsystem of filtered-Reactions.tbl (DriesClose/Validation-PaRMMoSaHN), a genome-scale metabolic model of an organism or community that the file does not name. It holds 6 reactions and 1 gene.

1. 4-hydroxybenzaldehyde:NAD+ oxidoreductase, EC 1.2.1.28
   H2O + NAD + p-Hydroxybenzaldehyde <-> 2 H+ + NADH + 4-Hydroxybenzoate  (cytosol)

2. Benzaldehyde:NAD+ oxidoreductase, EC 1.2.1.28
   H2O + NAD + Benzaldehyde <-> 2 H+ + NADH + Benzoate  (cytosol)
   Genes: EGBHEG_12345

3. p-Methylbenzaldehyde:NADP+ oxidoreductase, EC 1.2.1.7
   H2O + NADP + p-Tolualdehyde <-> 2 H+ + NADPH + Toluate  (cytosol)
   Genes: EGBHEG_12345

4. rxn03934, EC 1.2.1.7
   H2O + NADP + o-Tolualdehyde <-> 2 H+ + NADPH + o-Toluate  (cytosol)
   Genes: EGBHEG_12345

5. rxn03935, EC 1.2.1.7
   H2O + NADP + m-Tolualdehyde <-> 2 H+ + NADPH + m-toluate  (cytosol)
   Genes: EGBHEG_12345

6. 3-hydroxybenzaldehyde:NAD+ oxidoreductase, EC 1.2.1.28
   H2O + NAD + 3-Hydroxybenzaldehyde <-> 2 H+ + NADH + 3-Hydroxybenzoate  (cytosol)